Cardiolipin Biosynthesis CL(14:0/16:1(11Z)/18:1(9Z)/24:1(11Z)) (SMP0008268, PW009126)

Organism: Saccharomyces cerevisiae
Category: Metabolic

Steps:
1. Hydrogen Ion + Glycerone phosphate + NADPH => NADP + Glycerol 3-phosphate
2. (2E)-Hexadecenoyl-CoA + Glycerol 3-phosphate => Coenzyme A + 1-palmitoylglycerol 3-phosphate; catalyst: Glycerol-3-phosphate O-acyltransferase (GPT2, SCT1)
3. Palmityl-CoA + 1-palmitoylglycerol 3-phosphate => Coenzyme A + PA(14:0/16:1(11Z)); catalyst: oleoyl-CoA: lysophosphatidate acyltransferase (LOA1, ALE1, TGL4, SLC1, TGL5)
4. Transport: PA(14:0/16:1(11Z)) [Mitochondrial Outer Membrane] => PA(14:0/16:1(11Z)) [Inner Membrane]; transporter: Ups1/Mdm35p heterodimer (UPS1, MDM35)
5. Transport: PA(14:0/16:1(11Z)) [Endoplasmic Reticulum] => PA(14:0/16:1(11Z)) [Mitochondrial Outer Membrane]; transporter: ERMES COMPLEX (MMM1, MDM12, MDM10, MDM34)
6. PA(14:0/16:1(11Z)) + Cytidine triphosphate + Hydrogen Ion => CDP-DG(14:0/16:1(11Z)) + Pyrophosphate; catalyst: Phosphatidate cytidylyltransferase (CDS1, TAM41); EC 2.7.7.41
7. CDP-DG(14:0/16:1(11Z)) + Glycerol 3-phosphate => Cytidine monophosphate + Hydrogen Ion + PGP(14:0/16:1(11Z)); catalyst: CDP-diacylglycerol--glycerol-3-phosphate 3-phosphatidyltransferase (PGS1); EC 2.7.8.5
8. Water + PGP(14:0/16:1(11Z)) => PG(14:0/16:1(11Z)) + Phosphate; catalyst: Phosphatidylglycerophosphatase GEP4, mitochondrial (GEP4); EC 3.1.3.27
9. PG(14:0/16:1(11Z)) + CDP-DG(18:1(9Z)/24:1(11Z)) => Cytidine monophosphate + Hydrogen Ion + CL(14:0/16:1(11Z)/18:1(9Z)/24:1(11Z)); catalyst: Cardiolipin synthase (CMP-forming) (CRD1); EC 2.7.8.41
10. CL(14:0/16:1(11Z)/18:1(9Z)/24:1(11Z)) => CL(14:0/16:1(11Z)/18:1(9Z)/24:1(11Z)) (the change is not specified)
11. CL(14:0/16:1(11Z)/18:1(9Z)/24:1(11Z)) => 1-MLCL(0:0/16:0/16:0/16:0); catalyst: lipase Cldp1 (CENPK1137D_3078)
12. 1-MLCL(0:0/16:0/16:0/16:0) => 2-MLCL(16:0/16:0/16:0/0:0)
13. 2-MLCL(16:0/16:0/16:0/0:0) => 2-MLCL(16:0/16:0/16:0/0:0) (the change is not specified)
14. 2-MLCL(16:0/16:0/16:0/0:0) => CL(14:0/16:1(11Z)/18:1(9Z)/24:1(11Z)); catalyst: transacylase Taz1p (CENPK1137D_1833)

Proteins:
Glycerol-3-phosphate O-acyltransferase 2 (GPT2, P36148); Glycerol-3-phosphate O-acyltransferase 1 (SCT1, P32784); acyl-CoA:lyso-phospholipid acyltransferase (ALE1, Q08548); Probable 1-acyl-sn-glycerol-3-phosphate acyltransferase (SLC1, P33333); Lipase 4 (TGL4, P36165); Lysophosphatidic acid:oleoyl-CoA acyltransferase 1 (LOA1, Q06508); Lipase 5 (TGL5, Q12043); CDP-diacylglycerol--glycerol-3-phosphate 3-phosphatidyltransferase (PGS1, P25578); Phosphatidate cytidylyltransferase, mitochondrial (TAM41, P53230); Phosphatidylglycerophosphatase GEP4, mitochondrial (GEP4, P38812); Protein UPS1, mitochondrial (UPS1, Q05776); Mitochondrial distribution and morphology protein 34 (MDM34, P53083); Phosphatidate cytidylyltransferase (CDS1, P38221); Mitochondrial distribution and morphology protein 35 (MDM35, O60200); Maintenance of mitochondrial morphology protein 1 (MMM1, P41800); Mitochondrial distribution and morphology protein 10 (MDM10, P18409); Mitochondrial distribution and morphology protein 12 (MDM12, Q92328); Cardiolipin synthase (CMP-forming) (CRD1, Q07560); lipase Cldp1 (CENPK1137D_3078, N1P9W4); transacylase Taz1p (CENPK1137D_1833, N1NWI7)

Metabolites:
(2E)-Hexadecenoyl-CoA; 1-MLCL(0:0/16:0/16:0/16:0); 1-palmitoylglycerol 3-phosphate; 2-MLCL(16:0/16:0/16:0/0:0); CDP-DG(14:0/16:1(11Z)); CDP-DG(18:1(9Z)/24:1(11Z)); CL(14:0/16:1(11Z)/18:1(9Z)/24:1(11Z)); Coenzyme A; Cytidine monophosphate; Cytidine triphosphate; Glycerol 3-phosphate; Glycerone phosphate; Hydrogen Ion; NADP; NADPH; PA(14:0/16:1(11Z)); PG(14:0/16:1(11Z)); PGP(14:0/16:1(11Z)); Palmityl-CoA; Phosphate; Pyrophosphate; Water

Summary:
The biosynthesis of cardiolipin (CL) begins in the endoplasmic reticulum. Glycerone phosphate interacts with an NADPH resulting in the release of NADP and glycerol 3-phosphate. Glycerol 3-phosphate reacts with glycerol-3-phosphate O-acyltransferase resulting in the release of 1-acyl-sn-glycerol 3-phosphate (lysophosphatidic acid or LysoPA). The resulting compound reacts with an acyl-CoA via lysophosphatidate acyltransferase, resulting in the release of a phosphatidic acid (PA or 1,2-diacyl-sn-glycerol 3-phosphate). Phosphatidic acid is transported to the mitochondrial outer membrane. Once in, it gets transported into the mitochondrial inner membrane. The phosphatidic acid reacts with cytidine triphosphate through a phosphatidate cytidyltransferase resulting in the release of a CDP-diacylglycerol (CDP-DG). The resulting compound reacts with a glycerol 3-phosphate through a CDP-diacylglycerol-glycerol-3-phosphate 3-phosphatidyltransferase resulting in the release of cytidine monophosphate and phosphatidylglycerophosphate (PGP). PGP reacts with phosphatidylglycerophosphatase GEP4 resulting in the release of phosphatidylglycerol (PG). PG reacts with a CDP-DG through a cardiolipin synthase resulting in the release of CL and cytidine monophosphate. Cardiolipin remodelling begins with the removal of an acyl chain to form 1-monolysocardiolipin (1-MLCL) via the lipase Cld1p. This is followed by the enzyme Taz1p transferring an acyl chain from a phospholipid (e.g. phosphatidylcholine) to reform cardiolipin.